Limonene and pinene degradation in an organism or community that the file does not name
Subsystem of iCTH669 (Wheaties91/ctherm_tsacch_coculture), a genome-scale metabolic model of an organism or community that the file does not name. It holds 7 reactions and 8 genes.
The model file names no subsystems; reactions are grouped by the subsystem or pathway that their identifiers have in BiGG, VMH, KEGG or MetaCyc, so a group may be only a fragment of its pathway.

- H2O_c + NAD_c + Perillaldehyde_c <=> 2 H plus c + NADH_c + Perillic acid c in the cytosol. Perillyl aldehyde:NAD+ oxidoreductase (EC 1.2.1.3), encoded by GenBank_Aldehyde_Dehydrogenase_Clo1313_2911.
- ATP_c + CoA_c + Perillic acid c => ADP_c + Perillyl CoA c + Phosphate_c in the cytosol. perillic acid:CoA ligase (ADP-forming) (EC 6.2.1.-), encoded by GenBank_AMP__dependent_synthetase_and_ligase_Clo1313_2099 or GenBank_AMP__dependent_synthetase_and_ligase_Clo1313_1994 or GenBank_AMP__dependent_synthetase_and_ligase_Clo1313_0677 or GenBank_amino_acid_adenylation_domain_protein_Clo1313_2577.
- H2O_c + Perillyl CoA c <=> 2-Hydroxy-4-isopropenylcyclohexane-1-carboxyl-CoA in the cytosol. 2-hydroxy-4-isopropenylcyclohexane-1-carboxyl-CoA hydro-lyase (EC 4.2.1.-), encoded by GenBank_polysaccharide_biosynthesis_protein_CapD_Clo1313_2997 or GenBank_polysaccharide_biosynthesis_protein_CapD_Clo1313_0239 or GenBank_polysaccharide_biosynthesis_protein_CapD_Clo1313_2905.
- 3R 3 Isopropenyl 6 oxoheptanoate c + ATP_c + CoA_c => cpd08261_c + ADP_c + Phosphate_c in the cytosol. (3R)-3-isopropenyl-6-oxoheptanoate:CoA ligase (ADP-forming) (EC 6.2.1.-), encoded by GenBank_AMP__dependent_synthetase_and_ligase_Clo1313_2099 or GenBank_AMP__dependent_synthetase_and_ligase_Clo1313_1994 or GenBank_AMP__dependent_synthetase_and_ligase_Clo1313_0677 or GenBank_amino_acid_adenylation_domain_protein_Clo1313_2577.
- ATP_c + cis 2 Methyl 5 isopropylhexa 2 5 dienoic acid c + CoA_c => AMP_c + cis 2 Methyl 5 isopropylhexa 2 5 dienoyl CoA c + PPi_c in the cytosol. cis-2-Methyl-5-isopropylhexa-2,5-dienoate-CoA ligase (EC 6.2.1.-), encoded by GenBank_AMP__dependent_synthetase_and_ligase_Clo1313_2099 or GenBank_AMP__dependent_synthetase_and_ligase_Clo1313_1994 or GenBank_AMP__dependent_synthetase_and_ligase_Clo1313_0677 or GenBank_amino_acid_adenylation_domain_protein_Clo1313_2577.
- ATP_c + CoA_c + trans 2 Methyl 5 isopropylhexa 2 5 dienoic acid c => AMP_c + PPi_c + trans 2 Methyl 5 isopropylhexa 2 5 dienoyl CoA c in the cytosol. trans-2-Methyl-5-isopropylhexa-2,5-dienoate-CoA ligase (EC 6.2.1.-), encoded by GenBank_AMP__dependent_synthetase_and_ligase_Clo1313_2099 or GenBank_AMP__dependent_synthetase_and_ligase_Clo1313_1994 or GenBank_AMP__dependent_synthetase_and_ligase_Clo1313_0677 or GenBank_amino_acid_adenylation_domain_protein_Clo1313_2577.
- 3R 3 Isopropenyl 6 oxoheptanoate c + ATP_c + CoA_c => cpd08261_c + AMP_c + PPi_c in the cytosol. (3R)-3-isopropenyl-6-oxoheptanoate:CoA ligase (AMP-forming) (EC 6.2.1.-), encoded by GenBank_AMP__dependent_synthetase_and_ligase_Clo1313_2099 or GenBank_AMP__dependent_synthetase_and_ligase_Clo1313_1994 or GenBank_AMP__dependent_synthetase_and_ligase_Clo1313_0677 or GenBank_amino_acid_adenylation_domain_protein_Clo1313_2577.